One subsystem of SRR9275399.asm1 (Gibbons-Lab/2021_microbiome_course_data), a genome-scale metabolic model of an organism or community that the file does not name: 7 reactions and 8 genes.
The model file names no subsystems; reactions are grouped by the subsystem or pathway that their identifiers have in BiGG, VMH, KEGG or MetaCyc, so a group may be only a fragment of its pathway.

reaction | equation | compartment | EC | gene rule | PMID
Aminoacetone:oxygen oxidoreductase(deaminating)(flavin-containing) | Aminoacetone + H2O + O2 -> Hydrogen peroxide + Methylglyoxal + Ammonium | cytosol | 1.4.3.21, 1.4.3.4, 1.4.3.6 | - | -
Aldose reductase (methylglyoxal) | H+ + Methylglyoxal + NADPH -> Acetol cytosol + NADP+ | cytosol | 1.1.1.- | k79_215_2 or k79_261_16 or k79_269_63 | -
D-Lactaldehyde:NAD+ 1-oxidoreductase | H+ + Methylglyoxal + NADH -> D-Lactaldehyde + NAD+ | cytosol | 1.1.1.78, 1.1.1.79 | k79_269_63 | -
Lacaldehyde reductase (R-propane-1,2-diol forming) | H+ + D-Lactaldehyde + NADH <-> (R)-Propane-1,2-diol + NAD+ | cytosol | 1.1.1.77 | k79_269_41 | -
Lactoylglutathione lyase | Reduced glutathione + Methylglyoxal -> (R)-S-Lactoylglutathione | cytosol | 4.4.1.5 | k79_233_7 | -
Hydroxyacylglutathione hydrolase | H2O + (R)-S-Lactoylglutathione -> Reduced glutathione + H+ + D-Lactate | cytosol | 3.1.2.6 | k79_230_30 | -
Methylglyoxal synthase | Dihydroxyacetone phosphate -> Methylglyoxal + Phosphate | cytosol | 4.2.3.3 | k79_231_3 or k79_46_39 (can also be spontaneous) | -

Subsystem: Methylglyoxal Metabolism